Fatty Acid Metabolism in an organism or community that the file does not name
Subsystem of EcuniculiEC3 (maureencarey/paradigm), a genome-scale metabolic model of an organism or community that the file does not name. It holds 16 reactions and 3 genes.
The model file names no subsystems; reactions are grouped by the subsystem or pathway that their identifiers have in BiGG, VMH, KEGG or MetaCyc, so a group may be only a fragment of its pathway.

- ATP + Coniferonic acid (18:4(5Z,9Z,12Z,15Z)) + CoA -> AMP + Coniferonyl-coa + H+ + Diphosphate in the cytoplasm. Coniferonic acid:CoA ligase (AMP-forming), encoded by AEWR_100810-t26_1-p1 or AEWR_100830-t26_1-p1.
- ATP + CoA + Tetradecenoate (n-C14:1) -> AMP + Diphosphate + Tetradecenoyl-CoA (n-C14:1CoA) in the cytoplasm. Fatty acid  CoA ligase  tetradecenoate (EC 6.2.1.3), encoded by AEWR_100830-t26_1-p1.
- ATP + CoA + Pinolenic acid (18:3(5Z,9Z,12Z)) -> AMP + Pinolenyl-coa + Diphosphate in the cytoplasm. Pinolenic acid:CoA ligase (AMP-forming), encoded by AEWR_100810-t26_1-p1 or AEWR_100830-t26_1-p1.
- 3-Oxodecanoyl-CoA + CoA -> Acetyl-CoA + Octanoyl-CoA (n-C8:0CoA) in the cytoplasm. Acetyl CoA C acetyltransferase  octanoyl CoA   peroxisomal (EC 2.3.1.16, 2.3.1.9), encoded by AEWR_060880-t26_1-p1.
- 3-Oxooctanoyl-CoA + CoA -> Acetyl-CoA + Hexanoyl-CoA (n-C6:0CoA) in the cytoplasm. Hexanoyl-CoA:acetyl-CoA C-acyltransferase (EC 2.3.1.9), encoded by AEWR_060880-t26_1-p1.
- Acyl carrier protein + ATP + Octadecenoate (18:1(9Z)) -> AMP + H+ + Cis-octadec-9-enoyl-[acyl-carrier protein] ((9Z)-n-C18:1) + Diphosphate in the cytoplasm. Long-chain-fatty-acid-[acyl-carrier-protein] ligase (18:1(9Z)), encoded by AEWR_100810-t26_1-p1.
- Acyl carrier protein + ATP + Tetradecanoate (n-C14:0) -> AMP + H+ + Myristoyl-ACP (n-C14:0ACP) + Diphosphate in the cytoplasm. Long-chain-fatty-acid-[acyl-carrier-protein] ligase (14:0) (EC 6.2.1.20), encoded by AEWR_100810-t26_1-p1.
- Acyl carrier protein + ATP + Hexadecanoate (n-C16:0) -> AMP + H+ + Palmitoyl-ACP (n-C16:0ACP) + Diphosphate in the cytoplasm. Long-chain-fatty-acid-[acyl-carrier-protein] ligase (16:0) (EC 6.2.1.20), encoded by AEWR_100810-t26_1-p1.
- Acyl carrier protein + ATP + Hexadecenoate (n-C16:1) -> AMP + H+ + Cis-hexadec-9-enoyl-[acyl-carrier protein] (n-C16:1) + Diphosphate in the cytoplasm. Long-chain-fatty-acid-[acyl-carrier-protein] ligase (16:1(9Z)), encoded by AEWR_100810-t26_1-p1.
- 3-Oxododecanoyl-CoA + CoA -> Acetyl-CoA + Decanoyl-CoA (n-C10:0CoA) in the cytoplasm. Acetyl CoA C acyltransferase  decanoyl CoA   peroxisomal (EC 2.3.1.9), encoded by AEWR_060880-t26_1-p1.
- 3-Oxotetradecanoyl-CoA + CoA -> Acetyl-CoA + Dodecanoyl-CoA (n-C12:0CoA) in the cytoplasm. Acetyl CoA C acetyltransferase  dodecanoyl   peroxisomal (EC 2.3.1.16, 2.3.1.9), encoded by AEWR_060880-t26_1-p1.
- 3-Oxohexadecanoyl-CoA + CoA -> Acetyl-CoA + Tetradecanoyl-CoA (n-C14:0CoA) in the cytoplasm. Acetyl CoA acyltransferase  tetradecanoyl CoA   peroxisomal (EC 2.3.1.16, 2.3.1.155, 2.3.1.9), encoded by AEWR_060880-t26_1-p1.
- 3 Oxohexacosyl CoA + CoA -> Acetyl-CoA + Tetracosanoyl CoA n C240CoA in the cytoplasm. Acetyl CoA acyltransferase  tetracosanoyl CoA   peroxisomal, encoded by AEWR_060880-t26_1-p1.
- Acyl carrier protein + ATP + Octadecenoate (n-C18:1) -> AMP + H+ + Cis-octadec-11-enoyl-[acyl-carrier protein] (n-C18:1) + Diphosphate in the cytoplasm. Long-chain-fatty-acid-[acyl-carrier-protein] ligase (18:1(11Z)), encoded by AEWR_100810-t26_1-p1.
- Acyl carrier protein + ATP + Octadecanoate (n-C18:0) -> AMP + H+ + Octadecanoyl-ACP (n-C18:0ACP) + Diphosphate in the cytoplasm. Long-chain-fatty-acid-[acyl-carrier-protein] ligase (18:0) (EC 6.2.1.20), encoded by AEWR_100810-t26_1-p1.
- 3-Oxohexanoyl-CoA + CoA -> Acetyl-CoA + Butanoyl-CoA in the cytoplasm. Butanoyl-CoA:acetyl-CoA C-butanoyltransferase (EC 2.3.1.16, 2.3.1.9), encoded by AEWR_060880-t26_1-p1.